modelSCE_hLF (edkerk/pcSecYeastSpecies): Reactions with no subsystem (part 70 of 120)
Organism: Saccharomyces cerevisiae S288C
21266 reactions and 874 genes.

15664. YJL052W folding into c
   YJL052W_peptide => YJL052W_folding  (cytoplasm)

15665. YJL052W Misfolding
   YJL052W_folding => YJL052W_misfolding  (cytoplasm)

15666. YJL052W Misfolding
   YJL052W_misfolding => YJL052W_subunit  (cytoplasm)

15667. r_YJL052W_subunit_degradation
   431 H2O + 431 ATP + YJL052W_subunit => 431 H+ + 431 phosphate + 12 L-glutamate + 8 L-methionine + 35 L-alanine + 7 L-glutamine + 431 ADP + 25 L-aspartate + 26 L-glycine + 11 L-arginine + 10 L-asparagine + 23 L-serine + 2 L-cysteine + 8 L-histidine + 23 L-isoleucine + 13 L-proline + 23 L-threonine + 3 L-tryptophan + 12 L-tyrosine + 20 L-leucine + 28 L-lysine + 9 L-phenylalanine + 35 L-valine  (cytoplasm)

15668. YJL060W folding into c
   YJL060W_peptide => YJL060W_folding  (cytoplasm)

15669. YJL060W Misfolding
   YJL060W_folding => YJL060W_misfolding  (cytoplasm)

15670. YJL060W Misfolding
   YJL060W_misfolding => YJL060W_subunit  (cytoplasm)

15671. r_YJL060W_subunit_degradation
   577 H2O + 577 ATP + YJL060W_subunit => 577 H+ + 577 phosphate + 35 L-glutamate + 6 L-methionine + 34 L-alanine + 13 L-glutamine + 577 ADP + 16 L-aspartate + 23 L-glycine + 16 L-arginine + 29 L-asparagine + 26 L-serine + 6 L-cysteine + 6 L-histidine + 35 L-isoleucine + 24 L-proline + 29 L-threonine + 5 L-tryptophan + 19 L-tyrosine + 40 L-leucine + 32 L-lysine + 25 L-phenylalanine + 26 L-valine  (cytoplasm)

15672. YJL062W signal peptide recognition
   YJL062W_peptide => YJL062W_translocate_1  (cytoplasm)

15673. YJL062W signal peptide recognition
   YJL062W_translocate_1 => YJL062W_translocate_2  (cytoplasm)

15674. Biding of YJL062W-SRPC-SRC to the translocator SEC61C SRCPC and SRC dissociation
   2 H2O + 2 GTP + YJL062W_translocate_2 => H+ + 2 phosphate + 2 GDP + YJL062W_translocate_3  (cytoplasm)

15675. Biding of YJL062W-SRPC-SRC to the translocator SEC61C alternative SRCPC and SRC dissociation
   2 H2O + 2 GTP + YJL062W_translocate_2 => H+ + 2 phosphate + 2 GDP + YJL062W_translocate_3  (cytoplasm)

15676. YJL068C folding into c
   YJL068C_peptide => YJL068C_folding  (cytoplasm)

15677. YJL068C Misfolding
   YJL068C_folding => YJL068C_misfolding  (cytoplasm)

15678. YJL068C Misfolding
   YJL068C_misfolding => YJL068C_subunit  (cytoplasm)

15679. r_YJL068C_subunit_degradation
   388 H2O + 388 ATP + YJL068C_subunit => 388 H+ + 388 phosphate + 16 L-glutamate + 5 L-methionine + 20 L-alanine + 11 L-glutamine + 388 ADP + 19 L-aspartate + 24 L-glycine + 8 L-arginine + 15 L-asparagine + 19 L-serine + 5 L-cysteine + 13 L-histidine + 14 L-isoleucine + 16 L-proline + 11 L-threonine + 5 L-tryptophan + 19 L-tyrosine + 22 L-leucine + 22 L-lysine + 18 L-phenylalanine + 18 L-valine  (cytoplasm)

15680. YJL088W folding into c
   YJL088W_peptide => YJL088W_folding  (cytoplasm)

15681. YJL088W Misfolding
   YJL088W_folding => YJL088W_misfolding  (cytoplasm)

15682. YJL088W Misfolding
   YJL088W_misfolding => YJL088W_subunit  (cytoplasm)

15683. r_YJL088W_subunit_degradation
   439 H2O + 439 ATP + YJL088W_subunit => 439 H+ + 439 phosphate + 21 L-glutamate + 10 L-methionine + 25 L-alanine + 11 L-glutamine + 439 ADP + 22 L-aspartate + 14 L-glycine + 11 L-arginine + 23 L-asparagine + 29 L-serine + 7 L-cysteine + 9 L-histidine + 28 L-isoleucine + 8 L-proline + 19 L-threonine + L-tryptophan + 4 L-tyrosine + 26 L-leucine + 26 L-lysine + 24 L-phenylalanine + 21 L-valine  (cytoplasm)

15684. YJL091C_Post_translation_PSTB_sec_Sgt2_Get4_Get5_complex
   YJL091C_peptide => YJL091C_translocate_1  (cytoplasm)

15685. YJL091C_Post_translation_PSTB_sec_Get3_complex
   H2O + ATP + YJL091C_translocate_1 => H+ + phosphate + ADP + YJL091C_translocate_2  (cytoplasm)

15686. YJL097W signal peptide recognition
   YJL097W_peptide => YJL097W_translocate_1  (cytoplasm)

15687. YJL097W signal peptide recognition
   YJL097W_translocate_1 => YJL097W_translocate_2  (cytoplasm)

15688. Biding of YJL097W-SRPC-SRC to the translocator SEC61C SRCPC and SRC dissociation
   2 H2O + 2 GTP + YJL097W_translocate_2 => H+ + 2 phosphate + 2 GDP + YJL097W_translocate_3  (cytoplasm)

15689. Biding of YJL097W-SRPC-SRC to the translocator SEC61C alternative SRCPC and SRC dissociation
   2 H2O + 2 GTP + YJL097W_translocate_2 => H+ + 2 phosphate + 2 GDP + YJL097W_translocate_3  (cytoplasm)

15690. YJL100W_Post_translation_PSTA_sec_RAC_complex
   YJL100W_peptide => YJL100W_translocate_1  (cytoplasm)

15691. YJL100W_Post_translation_PSTA_sec_Ssa1_Ydj1_Snl1_complex
   H2O + ATP + YJL100W_translocate_1 => H+ + phosphate + ADP + YJL100W_translocate_2  (cytoplasm)

15692. YJL100W_Post_translation_PSTA_sec_SEC61SEC63C_complex
   YJL100W_translocate_2 => YJL100W_translocate_3  (cytoplasm)

15693. YJL101C folding into c
   YJL101C_peptide => YJL101C_folding  (cytoplasm)

15694. YJL101C Misfolding
   YJL101C_folding => YJL101C_misfolding  (cytoplasm)

15695. YJL101C Misfolding
   YJL101C_misfolding => YJL101C_subunit  (cytoplasm)

15696. r_YJL101C_subunit_degradation
   881 H2O + 881 ATP + YJL101C_subunit => 881 H+ + 881 phosphate + 43 L-glutamate + 16 L-methionine + 41 L-alanine + 18 L-glutamine + 881 ADP + 53 L-aspartate + 29 L-glycine + 34 L-arginine + 41 L-asparagine + 48 L-serine + 9 L-cysteine + 19 L-histidine + 36 L-isoleucine + 36 L-proline + 30 L-threonine + 11 L-tryptophan + 30 L-tyrosine + 61 L-leucine + 49 L-lysine + 39 L-phenylalanine + 36 L-valine  (cytoplasm)

15697. YJL121C folding into c
   YJL121C_peptide => YJL121C_folding  (cytoplasm)

15698. YJL121C Misfolding
   YJL121C_folding => YJL121C_misfolding  (cytoplasm)

15699. YJL121C Misfolding
   YJL121C_misfolding => YJL121C_subunit  (cytoplasm)

15700. r_YJL121C_subunit_degradation
   309 H2O + 309 ATP + YJL121C_subunit => 309 H+ + 309 phosphate + 13 L-glutamate + 11 L-methionine + 23 L-alanine + 5 L-glutamine + 309 ADP + 18 L-aspartate + 16 L-glycine + 6 L-arginine + 7 L-asparagine + 11 L-serine + 5 L-cysteine + 9 L-histidine + 14 L-isoleucine + 16 L-proline + 12 L-threonine + 2 L-tryptophan + L-tyrosine + 18 L-leucine + 19 L-lysine + 13 L-phenylalanine + 20 L-valine  (cytoplasm)

15701. YJL126W folding into c
   YJL126W_peptide => YJL126W_folding  (cytoplasm)

15702. YJL126W Misfolding
   YJL126W_folding => YJL126W_misfolding  (cytoplasm)

15703. YJL126W Misfolding
   YJL126W_misfolding => YJL126W_subunit  (cytoplasm)

15704. r_YJL126W_subunit_degradation
   399 H2O + 399 ATP + YJL126W_subunit => 399 H+ + 399 phosphate + 19 L-glutamate + 8 L-methionine + 18 L-alanine + 16 L-glutamine + 399 ADP + 22 L-aspartate + 15 L-glycine + 17 L-arginine + 9 L-asparagine + 28 L-serine + 4 L-cysteine + 10 L-histidine + 21 L-isoleucine + 18 L-proline + 7 L-threonine + 5 L-tryptophan + 6 L-tyrosine + 37 L-leucine + 21 L-lysine + 8 L-phenylalanine + 19 L-valine  (cytoplasm)

15705. YJL129C signal peptide recognition
   YJL129C_peptide => YJL129C_translocate_1  (cytoplasm)

15706. YJL129C signal peptide recognition
   YJL129C_translocate_1 => YJL129C_translocate_2  (cytoplasm)

15707. Biding of YJL129C-SRPC-SRC to the translocator SEC61C SRCPC and SRC dissociation
   2 H2O + 2 GTP + YJL129C_translocate_2 => H+ + 2 phosphate + 2 GDP + YJL129C_translocate_3  (cytoplasm)

15708. Biding of YJL129C-SRPC-SRC to the translocator SEC61C alternative SRCPC and SRC dissociation
   2 H2O + 2 GTP + YJL129C_translocate_2 => H+ + 2 phosphate + 2 GDP + YJL129C_translocate_3  (cytoplasm)

15709. YJL129C_ERNG_NG_OSTC_complex ER N-glycosylation
   15 Glucose(3)Mannose(9)GlucoseNAc(2)-PP-dolichol + YJL129C => 15 dolichyl phosphate + YJL129C_G3M9  (endoplasmic reticulum)

15710. YJL129C_ERNG_FLI_NG_Cwh41p_complex ER Glycan trimming I
   15 H2O + YJL129C_G3M9 => 15 D-glucose + YJL129C_G2M9  (endoplasmic reticulum)

15711. YJL129C_ERNG_FLII_NG_Rot2p_complex ER Glycan trimming II
   15 H2O + YJL129C_G2M9 => 15 D-glucose + YJL129C_G1M9  (endoplasmic reticulum)

15712. YJL129C_ERNG_FLIII_NG_Rot2p_complex ER Glycan trimming III
   15 H2O + YJL129C_G1M9 => 15 D-glucose + YJL129C_M9  (endoplasmic reticulum)

15713. YJL129C_ERNG_FLIV_NG_Mns1p_complex ER demanosylation I
   15 H2O + YJL129C_M9 => 15 D-mannose + YJL129C_M8  (endoplasmic reticulum)

15714. YJL129C_M8_COPII_TransM_ERGL1B_sec_Sec12p_Sar1p_Sec23p_Sec24p_Bet1p_Bos1p_complex Pre budding complex forming for soluble proteins
   H2O + GTP + YJL129C_M8 => H+ + phosphate + GDP + YJL129C_M8_COP_coated  (endoplasmic reticulum)

15715. YJL129C M9 ERAD misfold sec Kar2p complex
   31 H2O + 31 ATP + YJL129C_M9 => 31 H+ + 31 phosphate + 31 ADP + YJL129C_M9_misf  (endoplasmic reticulum)

15716. YJL129C M9 ERAD2B
   YJL129C_M9_misf => YJL129C_M9_misf_G1  (endoplasmic reticulum)

15717. YJL129C_M9_ER demanosylation_s_ERAD3A_sec_Mns1p_complex
   15 H2O + YJL129C_M9_misf_G1 => 15 D-mannose + YJL129C_M9_misf_G2  (endoplasmic reticulum)

15718. YJL129C_M9_ERNG_FL_NG_Htm1p_Pdi1P complex ER demanosylation
   15 H2O + YJL129C_M9_misf_G2 => 15 D-mannose + YJL129C_M9_misf_G3  (endoplasmic reticulum)

15719. YJL129C M9 GPImisfoldII
   YJL129C_M9_misf_G3 => YJL129C_M9_misf_G4  (endoplasmic reticulum)

15720. YJL129C_M9_Survaliancecplx formation of misfoled protein_Yos9p_Hrd3p_Hrd1p_Usa1p_Der1p
   YJL129C_M9_misf_G4 => YJL129C_M9_misf_G5  (endoplasmic reticulum)

15721. YJL129C M9 cycle accumulation
   YJL129C_M9_misf => YJL129C_M9_misf2  (endoplasmic reticulum)

15722. YJL129C M9 cycle accumulation sec acc kar2p complex
   310 H2O + 310 ATP + YJL129C_M9_misf2 => 310 H+ + 310 phosphate + 310 ADP + YJL129C_M9_misfolding_acc  (endoplasmic reticulum)

15723. YJL130C folding into c
   YJL130C_peptide => YJL130C_folding  (cytoplasm)

15724. YJL130C Misfolding
   YJL130C_folding => YJL130C_misfolding  (cytoplasm)

15725. YJL130C Misfolding
   YJL130C_misfolding => YJL130C_subunit  (cytoplasm)

15726. r_YJL130C_subunit_degradation
   2878 H2O + 2878 ATP + YJL130C_subunit => 2878 H+ + 2878 phosphate + 150 L-glutamate + 48 L-methionine + 175 L-alanine + 60 L-glutamine + 2878 ADP + 126 L-aspartate + 132 L-glycine + 103 L-arginine + 109 L-asparagine + 168 L-serine + 23 L-cysteine + 44 L-histidine + 145 L-isoleucine + 104 L-proline + 128 L-threonine + 14 L-tryptophan + 80 L-tyrosine + 204 L-leucine + 127 L-lysine + 84 L-phenylalanine + 191 L-valine  (cytoplasm)

15727. YJL134W_Post_translation_PSTA_sec_RAC_complex
   YJL134W_peptide => YJL134W_translocate_1  (cytoplasm)

15728. YJL134W_Post_translation_PSTA_sec_Ssa1_Ydj1_Snl1_complex
   H2O + ATP + YJL134W_translocate_1 => H+ + phosphate + ADP + YJL134W_translocate_2  (cytoplasm)

15729. YJL134W_Post_translation_PSTA_sec_SEC61SEC63C_complex
   YJL134W_translocate_2 => YJL134W_translocate_3  (cytoplasm)

15730. YJL137C_Post_translation_PSTA_sec_RAC_complex
   YJL137C_peptide => YJL137C_translocate_1  (cytoplasm)

15731. YJL137C_Post_translation_PSTA_sec_Ssa1_Ydj1_Snl1_complex
   H2O + ATP + YJL137C_translocate_1 => H+ + phosphate + ADP + YJL137C_translocate_2  (cytoplasm)

15732. YJL137C_Post_translation_PSTA_sec_SEC61SEC63C_complex
   YJL137C_translocate_2 => YJL137C_translocate_3  (cytoplasm)

15733. YJL139C signal peptide recognition
   YJL139C_peptide => YJL139C_translocate_1  (cytoplasm)

15734. YJL139C signal peptide recognition
   YJL139C_translocate_1 => YJL139C_translocate_2  (cytoplasm)

15735. Biding of YJL139C-SRPC-SRC to the translocator SEC61C SRCPC and SRC dissociation
   2 H2O + 2 GTP + YJL139C_translocate_2 => H+ + 2 phosphate + 2 GDP + YJL139C_translocate_3  (cytoplasm)

15736. Biding of YJL139C-SRPC-SRC to the translocator SEC61C alternative SRCPC and SRC dissociation
   2 H2O + 2 GTP + YJL139C_translocate_2 => H+ + 2 phosphate + 2 GDP + YJL139C_translocate_3  (cytoplasm)

15737. YJL139C_ERNG_NG_OSTC_complex ER N-glycosylation
   5 Glucose(3)Mannose(9)GlucoseNAc(2)-PP-dolichol + YJL139C => 5 dolichyl phosphate + YJL139C_G3M9  (endoplasmic reticulum)

15738. YJL139C_ERNG_FLI_NG_Cwh41p_complex ER Glycan trimming I
   5 H2O + YJL139C_G3M9 => 5 D-glucose + YJL139C_G2M9  (endoplasmic reticulum)

15739. YJL139C_ERNG_FLII_NG_Rot2p_complex ER Glycan trimming II
   5 H2O + YJL139C_G2M9 => 5 D-glucose + YJL139C_G1M9  (endoplasmic reticulum)

15740. YJL139C_ERNG_FLIII_NG_Rot2p_complex ER Glycan trimming III
   5 H2O + YJL139C_G1M9 => 5 D-glucose + YJL139C_M9  (endoplasmic reticulum)

15741. YJL139C_ERNG_FLIV_NG_Mns1p_complex ER demanosylation I
   5 H2O + YJL139C_M9 => 5 D-mannose + YJL139C_M8  (endoplasmic reticulum)

15742. YJL139C_M8_COPII_TransM_ERGL1B_sec_Sec12p_Sar1p_Sec23p_Sec24p_Bet1p_Bos1p_complex Pre budding complex forming for soluble proteins
   H2O + GTP + YJL139C_M8 => H+ + phosphate + GDP + YJL139C_M8_COP_coated  (endoplasmic reticulum)

15743. YJL139C M9 ERAD misfold sec Kar2p complex
   11 H2O + 11 ATP + YJL139C_M9 => 11 H+ + 11 phosphate + 11 ADP + YJL139C_M9_misf  (endoplasmic reticulum)

15744. YJL139C M9 ERAD2B
   YJL139C_M9_misf => YJL139C_M9_misf_G1  (endoplasmic reticulum)

15745. YJL139C_M9_ER demanosylation_s_ERAD3A_sec_Mns1p_complex
   5 H2O + YJL139C_M9_misf_G1 => 5 D-mannose + YJL139C_M9_misf_G2  (endoplasmic reticulum)

15746. YJL139C_M9_ERNG_FL_NG_Htm1p_Pdi1P complex ER demanosylation
   5 H2O + YJL139C_M9_misf_G2 => 5 D-mannose + YJL139C_M9_misf_G3  (endoplasmic reticulum)

15747. YJL139C M9 GPImisfoldII
   YJL139C_M9_misf_G3 => YJL139C_M9_misf_G4  (endoplasmic reticulum)

15748. YJL139C_M9_Survaliancecplx formation of misfoled protein_Yos9p_Hrd3p_Hrd1p_Usa1p_Der1p
   YJL139C_M9_misf_G4 => YJL139C_M9_misf_G5  (endoplasmic reticulum)

15749. YJL139C M9 cycle accumulation
   YJL139C_M9_misf => YJL139C_M9_misf2  (endoplasmic reticulum)

15750. YJL139C M9 cycle accumulation sec acc kar2p complex
   110 H2O + 110 ATP + YJL139C_M9_misf2 => 110 H+ + 110 phosphate + 110 ADP + YJL139C_M9_misfolding_acc  (endoplasmic reticulum)

15751. YJL153C folding into c
   YJL153C_peptide => YJL153C_folding  (cytoplasm)

15752. YJL153C Misfolding
   YJL153C_folding => YJL153C_misfolding  (cytoplasm)

15753. YJL153C Misfolding
   YJL153C_misfolding => YJL153C_subunit  (cytoplasm)

15754. r_YJL153C_subunit_degradation
   692 H2O + 692 ATP + YJL153C_subunit => 692 H+ + 692 phosphate + 32 L-glutamate + 12 L-methionine + 31 L-alanine + 19 L-glutamine + 692 ADP + 34 L-aspartate + 31 L-glycine + 17 L-arginine + 39 L-asparagine + 35 L-serine + 6 L-cysteine + 9 L-histidine + 32 L-isoleucine + 25 L-proline + 29 L-threonine + 4 L-tryptophan + 21 L-tyrosine + 56 L-leucine + 40 L-lysine + 20 L-phenylalanine + 42 L-valine  (cytoplasm)

15755. YJL155C folding into c
   YJL155C_peptide => YJL155C_folding  (cytoplasm)

15756. YJL155C Misfolding
   YJL155C_folding => YJL155C_misfolding  (cytoplasm)

15757. YJL155C Misfolding
   YJL155C_misfolding => YJL155C_subunit  (cytoplasm)

15758. r_YJL155C_subunit_degradation
   587 H2O + 587 ATP + YJL155C_subunit => 587 H+ + 587 phosphate + 40 L-glutamate + 11 L-methionine + 22 L-alanine + 16 L-glutamine + 587 ADP + 26 L-aspartate + 19 L-glycine + 25 L-arginine + 28 L-asparagine + 31 L-serine + 5 L-cysteine + 6 L-histidine + 36 L-isoleucine + 18 L-proline + 21 L-threonine + 7 L-tryptophan + 23 L-tyrosine + 34 L-leucine + 39 L-lysine + 18 L-phenylalanine + 28 L-valine  (cytoplasm)

15759. YJL167W folding into c
   YJL167W_peptide => YJL167W_folding  (cytoplasm)

15760. YJL167W Misfolding
   YJL167W_folding => YJL167W_misfolding  (cytoplasm)

15761. YJL167W Misfolding
   YJL167W_misfolding => YJL167W_subunit  (cytoplasm)

15762. r_YJL167W_subunit_degradation
   457 H2O + 457 ATP + YJL167W_subunit => 457 H+ + 457 phosphate + 31 L-glutamate + 8 L-methionine + 28 L-alanine + 14 L-glutamine + 457 ADP + 24 L-aspartate + 16 L-glycine + 11 L-arginine + 13 L-asparagine + 18 L-serine + 6 L-cysteine + 5 L-histidine + 23 L-isoleucine + 9 L-proline + 15 L-threonine + 4 L-tryptophan + 20 L-tyrosine + 37 L-leucine + 35 L-lysine + 16 L-phenylalanine + 20 L-valine  (cytoplasm)

15763. YJL196C_Post_translation_PSTA_sec_RAC_complex
   YJL196C_peptide => YJL196C_translocate_1  (cytoplasm)

15764. YJL196C_Post_translation_PSTA_sec_Ssa1_Ydj1_Snl1_complex
   H2O + ATP + YJL196C_translocate_1 => H+ + phosphate + ADP + YJL196C_translocate_2  (cytoplasm)

15765. YJL196C_Post_translation_PSTA_sec_SEC61SEC63C_complex
   YJL196C_translocate_2 => YJL196C_translocate_3  (cytoplasm)

15766. YJL198W_Post_translation_PSTA_sec_RAC_complex
   YJL198W_peptide => YJL198W_translocate_1  (cytoplasm)

15767. YJL198W_Post_translation_PSTA_sec_Ssa1_Ydj1_Snl1_complex
   H2O + ATP + YJL198W_translocate_1 => H+ + phosphate + ADP + YJL198W_translocate_2  (cytoplasm)

15768. YJL198W_Post_translation_PSTA_sec_SEC61SEC63C_complex
   YJL198W_translocate_2 => YJL198W_translocate_3  (cytoplasm)

15769. YJL212C_Post_translation_PSTA_sec_RAC_complex
   YJL212C_peptide => YJL212C_translocate_1  (cytoplasm)

15770. YJL212C_Post_translation_PSTA_sec_Ssa1_Ydj1_Snl1_complex
   H2O + ATP + YJL212C_translocate_1 => H+ + phosphate + ADP + YJL212C_translocate_2  (cytoplasm)

15771. YJL212C_Post_translation_PSTA_sec_SEC61SEC63C_complex
   YJL212C_translocate_2 => YJL212C_translocate_3  (cytoplasm)

15772. YJL212C_ERNG_NG_OSTC_complex ER N-glycosylation
   2 Glucose(3)Mannose(9)GlucoseNAc(2)-PP-dolichol + YJL212C => 2 dolichyl phosphate + YJL212C_G3M9  (endoplasmic reticulum)

15773. YJL212C_ERNG_FLI_NG_Cwh41p_complex ER Glycan trimming I
   2 H2O + YJL212C_G3M9 => 2 D-glucose + YJL212C_G2M9  (endoplasmic reticulum)

15774. YJL212C_ERNG_FLII_NG_Rot2p_complex ER Glycan trimming II
   2 H2O + YJL212C_G2M9 => 2 D-glucose + YJL212C_G1M9  (endoplasmic reticulum)

15775. YJL212C_ERNG_FLIII_NG_Rot2p_complex ER Glycan trimming III
   2 H2O + YJL212C_G1M9 => 2 D-glucose + YJL212C_M9  (endoplasmic reticulum)

15776. YJL212C_ERNG_FLIV_NG_Mns1p_complex ER demanosylation I
   2 H2O + YJL212C_M9 => 2 D-mannose + YJL212C_M8  (endoplasmic reticulum)

15777. YJL212C_M8_COPII_TransM_ERGL1B_sec_Sec12p_Sar1p_Sec23p_Sec24p_Bet1p_Bos1p_complex Pre budding complex forming for soluble proteins
   H2O + GTP + YJL212C_M8 => H+ + phosphate + GDP + YJL212C_M8_COP_coated  (endoplasmic reticulum)

15778. YJL212C M9 ERAD misfold sec Kar2p complex
   20 H2O + 20 ATP + YJL212C_M9 => 20 H+ + 20 phosphate + 20 ADP + YJL212C_M9_misf  (endoplasmic reticulum)

15779. YJL212C M9 ERAD2B
   YJL212C_M9_misf => YJL212C_M9_misf_G1  (endoplasmic reticulum)

15780. YJL212C_M9_ER demanosylation_s_ERAD3A_sec_Mns1p_complex
   2 H2O + YJL212C_M9_misf_G1 => 2 D-mannose + YJL212C_M9_misf_G2  (endoplasmic reticulum)

15781. YJL212C_M9_ERNG_FL_NG_Htm1p_Pdi1P complex ER demanosylation
   2 H2O + YJL212C_M9_misf_G2 => 2 D-mannose + YJL212C_M9_misf_G3  (endoplasmic reticulum)

15782. YJL212C M9 GPImisfoldII
   YJL212C_M9_misf_G3 => YJL212C_M9_misf_G4  (endoplasmic reticulum)

15783. YJL212C_M9_Survaliancecplx formation of misfoled protein_Yos9p_Hrd3p_Hrd1p_Usa1p_Der1p
   YJL212C_M9_misf_G4 => YJL212C_M9_misf_G5  (endoplasmic reticulum)

15784. YJL212C M9 cycle accumulation
   YJL212C_M9_misf => YJL212C_M9_misf2  (endoplasmic reticulum)

15785. YJL212C M9 cycle accumulation sec acc kar2p complex
   200 H2O + 200 ATP + YJL212C_M9_misf2 => 200 H+ + 200 phosphate + 200 ADP + YJL212C_M9_misfolding_acc  (endoplasmic reticulum)

15786. YJL214W_Post_translation_PSTA_sec_RAC_complex
   YJL214W_peptide => YJL214W_translocate_1  (cytoplasm)

15787. YJL214W_Post_translation_PSTA_sec_Ssa1_Ydj1_Snl1_complex
   H2O + ATP + YJL214W_translocate_1 => H+ + phosphate + ADP + YJL214W_translocate_2  (cytoplasm)

15788. YJL214W_Post_translation_PSTA_sec_SEC61SEC63C_complex
   YJL214W_translocate_2 => YJL214W_translocate_3  (cytoplasm)

15789. YJL214W_ERNG_NG_OSTC_complex ER N-glycosylation
   3 Glucose(3)Mannose(9)GlucoseNAc(2)-PP-dolichol + YJL214W => 3 dolichyl phosphate + YJL214W_G3M9  (endoplasmic reticulum)

15790. YJL214W_ERNG_FLI_NG_Cwh41p_complex ER Glycan trimming I
   3 H2O + YJL214W_G3M9 => 3 D-glucose + YJL214W_G2M9  (endoplasmic reticulum)

15791. YJL214W_ERNG_FLII_NG_Rot2p_complex ER Glycan trimming II
   3 H2O + YJL214W_G2M9 => 3 D-glucose + YJL214W_G1M9  (endoplasmic reticulum)

15792. YJL214W_ERNG_FLIII_NG_Rot2p_complex ER Glycan trimming III
   3 H2O + YJL214W_G1M9 => 3 D-glucose + YJL214W_M9  (endoplasmic reticulum)

15793. YJL214W_ERNG_FLIV_NG_Mns1p_complex ER demanosylation I
   3 H2O + YJL214W_M9 => 3 D-mannose + YJL214W_M8  (endoplasmic reticulum)

15794. YJL214W_M8_COPII_TransM_ERGL1B_sec_Sec12p_Sar1p_Sec23p_Sec24p_Bet1p_Bos1p_complex Pre budding complex forming for soluble proteins
   H2O + GTP + YJL214W_M8 => H+ + phosphate + GDP + YJL214W_M8_COP_coated  (endoplasmic reticulum)

15795. YJL214W M9 ERAD misfold sec Kar2p complex
   14 H2O + 14 ATP + YJL214W_M9 => 14 H+ + 14 phosphate + 14 ADP + YJL214W_M9_misf  (endoplasmic reticulum)

15796. YJL214W M9 ERAD2B
   YJL214W_M9_misf => YJL214W_M9_misf_G1  (endoplasmic reticulum)

15797. YJL214W_M9_ER demanosylation_s_ERAD3A_sec_Mns1p_complex
   3 H2O + YJL214W_M9_misf_G1 => 3 D-mannose + YJL214W_M9_misf_G2  (endoplasmic reticulum)

15798. YJL214W_M9_ERNG_FL_NG_Htm1p_Pdi1P complex ER demanosylation
   3 H2O + YJL214W_M9_misf_G2 => 3 D-mannose + YJL214W_M9_misf_G3  (endoplasmic reticulum)

15799. YJL214W M9 GPImisfoldII
   YJL214W_M9_misf_G3 => YJL214W_M9_misf_G4  (endoplasmic reticulum)

15800. YJL214W_M9_Survaliancecplx formation of misfoled protein_Yos9p_Hrd3p_Hrd1p_Usa1p_Der1p
   YJL214W_M9_misf_G4 => YJL214W_M9_misf_G5  (endoplasmic reticulum)

15801. YJL214W M9 cycle accumulation
   YJL214W_M9_misf => YJL214W_M9_misf2  (endoplasmic reticulum)

15802. YJL214W M9 cycle accumulation sec acc kar2p complex
   140 H2O + 140 ATP + YJL214W_M9_misf2 => 140 H+ + 140 phosphate + 140 ADP + YJL214W_M9_misfolding_acc  (endoplasmic reticulum)

15803. YJL216C folding into c
   YJL216C_peptide => YJL216C_folding  (cytoplasm)

15804. YJL216C Misfolding
   YJL216C_folding => YJL216C_misfolding  (cytoplasm)

15805. YJL216C Misfolding
   YJL216C_misfolding => YJL216C_subunit  (cytoplasm)

15806. r_YJL216C_subunit_degradation
   755 H2O + 755 ATP + YJL216C_subunit => 755 H+ + 755 phosphate + 46 L-glutamate + 17 L-methionine + 28 L-alanine + 13 L-glutamine + 755 ADP + 43 L-aspartate + 39 L-glycine + 23 L-arginine + 35 L-asparagine + 39 L-serine + 7 L-cysteine + 14 L-histidine + 33 L-isoleucine + 29 L-proline + 25 L-threonine + 18 L-tryptophan + 25 L-tyrosine + 31 L-leucine + 47 L-lysine + 43 L-phenylalanine + 27 L-valine  (cytoplasm)

15807. YJL219W_Post_translation_PSTA_sec_RAC_complex
   YJL219W_peptide => YJL219W_translocate_1  (cytoplasm)

15808. YJL219W_Post_translation_PSTA_sec_Ssa1_Ydj1_Snl1_complex
   H2O + ATP + YJL219W_translocate_1 => H+ + phosphate + ADP + YJL219W_translocate_2  (cytoplasm)

15809. YJL219W_Post_translation_PSTA_sec_SEC61SEC63C_complex
   YJL219W_translocate_2 => YJL219W_translocate_3  (cytoplasm)

15810. YJL219W_ERNG_NG_OSTC_complex ER N-glycosylation
   2 Glucose(3)Mannose(9)GlucoseNAc(2)-PP-dolichol + YJL219W => 2 dolichyl phosphate + YJL219W_G3M9  (endoplasmic reticulum)

15811. YJL219W_ERNG_FLI_NG_Cwh41p_complex ER Glycan trimming I
   2 H2O + YJL219W_G3M9 => 2 D-glucose + YJL219W_G2M9  (endoplasmic reticulum)

15812. YJL219W_ERNG_FLII_NG_Rot2p_complex ER Glycan trimming II
   2 H2O + YJL219W_G2M9 => 2 D-glucose + YJL219W_G1M9  (endoplasmic reticulum)

15813. YJL219W_ERNG_FLIII_NG_Rot2p_complex ER Glycan trimming III
   2 H2O + YJL219W_G1M9 => 2 D-glucose + YJL219W_M9  (endoplasmic reticulum)

15814. YJL219W_ERNG_FLIV_NG_Mns1p_complex ER demanosylation I
   2 H2O + YJL219W_M9 => 2 D-mannose + YJL219W_M8  (endoplasmic reticulum)

15815. YJL219W_M8_COPII_TransM_ERGL1B_sec_Sec12p_Sar1p_Sec23p_Sec24p_Bet1p_Bos1p_complex Pre budding complex forming for soluble proteins
   H2O + GTP + YJL219W_M8 => H+ + phosphate + GDP + YJL219W_M8_COP_coated  (endoplasmic reticulum)

15816. YJL219W M9 ERAD misfold sec Kar2p complex
   14 H2O + 14 ATP + YJL219W_M9 => 14 H+ + 14 phosphate + 14 ADP + YJL219W_M9_misf  (endoplasmic reticulum)

15817. YJL219W M9 ERAD2B
   YJL219W_M9_misf => YJL219W_M9_misf_G1  (endoplasmic reticulum)

15818. YJL219W_M9_ER demanosylation_s_ERAD3A_sec_Mns1p_complex
   2 H2O + YJL219W_M9_misf_G1 => 2 D-mannose + YJL219W_M9_misf_G2  (endoplasmic reticulum)

15819. YJL219W_M9_ERNG_FL_NG_Htm1p_Pdi1P complex ER demanosylation
   2 H2O + YJL219W_M9_misf_G2 => 2 D-mannose + YJL219W_M9_misf_G3  (endoplasmic reticulum)

15820. YJL219W M9 GPImisfoldII
   YJL219W_M9_misf_G3 => YJL219W_M9_misf_G4  (endoplasmic reticulum)

15821. YJL219W_M9_Survaliancecplx formation of misfoled protein_Yos9p_Hrd3p_Hrd1p_Usa1p_Der1p
   YJL219W_M9_misf_G4 => YJL219W_M9_misf_G5  (endoplasmic reticulum)

15822. YJL219W M9 cycle accumulation
   YJL219W_M9_misf => YJL219W_M9_misf2  (endoplasmic reticulum)

15823. YJL219W M9 cycle accumulation sec acc kar2p complex
   140 H2O + 140 ATP + YJL219W_M9_misf2 => 140 H+ + 140 phosphate + 140 ADP + YJL219W_M9_misfolding_acc  (endoplasmic reticulum)

15824. YJL221C folding into c
   YJL221C_peptide => YJL221C_folding  (cytoplasm)

15825. YJL221C Misfolding
   YJL221C_folding => YJL221C_misfolding  (cytoplasm)

15826. YJL221C Misfolding
   YJL221C_misfolding => YJL221C_subunit  (cytoplasm)

15827. r_YJL221C_subunit_degradation
   765 H2O + 765 ATP + YJL221C_subunit => 765 H+ + 765 phosphate + 50 L-glutamate + 11 L-methionine + 29 L-alanine + 11 L-glutamine + 765 ADP + 42 L-aspartate + 33 L-glycine + 30 L-arginine + 36 L-asparagine + 50 L-serine + 5 L-cysteine + 14 L-histidine + 34 L-isoleucine + 30 L-proline + 29 L-threonine + 20 L-tryptophan + 27 L-tyrosine + 38 L-leucine + 44 L-lysine + 36 L-phenylalanine + 21 L-valine  (cytoplasm)

15828. YJR001W_Post_translation_PSTA_sec_RAC_complex
   YJR001W_peptide => YJR001W_translocate_1  (cytoplasm)

15829. YJR001W_Post_translation_PSTA_sec_Ssa1_Ydj1_Snl1_complex
   H2O + ATP + YJR001W_translocate_1 => H+ + phosphate + ADP + YJR001W_translocate_2  (cytoplasm)

15830. YJR001W_Post_translation_PSTA_sec_SEC61SEC63C_complex
   YJR001W_translocate_2 => YJR001W_translocate_3  (cytoplasm)

15831. YJR009C folding into c
   YJR009C_peptide => YJR009C_folding  (cytoplasm)

15832. YJR009C Misfolding
   YJR009C_folding => YJR009C_misfolding  (cytoplasm)

15833. YJR009C Misfolding
   YJR009C_misfolding => YJR009C_subunit  (cytoplasm)

15834. r_YJR009C_subunit_degradation
   431 H2O + 431 ATP + YJR009C_subunit => 431 H+ + 431 phosphate + 15 L-glutamate + 9 L-methionine + 33 L-alanine + 6 L-glutamine + 431 ADP + 24 L-aspartate + 25 L-glycine + 11 L-arginine + 14 L-asparagine + 25 L-serine + 2 L-cysteine + 8 L-histidine + 20 L-isoleucine + 11 L-proline + 23 L-threonine + 3 L-tryptophan + 10 L-tyrosine + 21 L-leucine + 26 L-lysine + 11 L-phenylalanine + 36 L-valine  (cytoplasm)

15835. YJR010W folding into c
   YJR010W_peptide => YJR010W_folding  (cytoplasm)

15836. YJR010W Misfolding
   YJR010W_folding => YJR010W_misfolding  (cytoplasm)

15837. YJR010W Misfolding
   YJR010W_misfolding => YJR010W_subunit  (cytoplasm)

15838. r_YJR010W_subunit_degradation
   664 H2O + 664 ATP + YJR010W_subunit => 664 H+ + 664 phosphate + 32 L-glutamate + 6 L-methionine + 31 L-alanine + 23 L-glutamine + 664 ADP + 36 L-aspartate + 34 L-glycine + 32 L-arginine + 21 L-asparagine + 32 L-serine + L-cysteine + 14 L-histidine + 39 L-isoleucine + 30 L-proline + 24 L-threonine + 6 L-tryptophan + 19 L-tyrosine + 52 L-leucine + 22 L-lysine + 22 L-phenylalanine + 36 L-valine  (cytoplasm)

15839. YJR013W signal peptide recognition
   YJR013W_peptide => YJR013W_translocate_1  (cytoplasm)

15840. YJR013W signal peptide recognition
   YJR013W_translocate_1 => YJR013W_translocate_2  (cytoplasm)

15841. Biding of YJR013W-SRPC-SRC to the translocator SEC61C SRCPC and SRC dissociation
   2 H2O + 2 GTP + YJR013W_translocate_2 => H+ + 2 phosphate + 2 GDP + YJR013W_translocate_3  (cytoplasm)

15842. Biding of YJR013W-SRPC-SRC to the translocator SEC61C alternative SRCPC and SRC dissociation
   2 H2O + 2 GTP + YJR013W_translocate_2 => H+ + 2 phosphate + 2 GDP + YJR013W_translocate_3  (cytoplasm)

15843. YJR024C folding into c
   YJR024C_peptide => YJR024C_folding  (cytoplasm)

15844. YJR024C Misfolding
   YJR024C_folding => YJR024C_misfolding  (cytoplasm)

15845. YJR024C Misfolding
   YJR024C_misfolding => YJR024C_subunit  (cytoplasm)

15846. r_YJR024C_subunit_degradation
   317 H2O + 317 ATP + YJR024C_subunit => 317 H+ + 317 phosphate + 12 L-glutamate + 10 L-methionine + 17 L-alanine + 8 L-glutamine + 317 ADP + 17 L-aspartate + 13 L-glycine + 4 L-arginine + 10 L-asparagine + 12 L-serine + 9 L-cysteine + 9 L-histidine + 24 L-isoleucine + 17 L-proline + 12 L-threonine + 2 L-tryptophan + 9 L-tyrosine + 19 L-leucine + 21 L-lysine + 11 L-phenylalanine + 9 L-valine  (cytoplasm)

15847. YJR025C folding into c
   YJR025C_peptide => YJR025C_folding  (cytoplasm)

15848. YJR025C Misfolding
   YJR025C_folding => YJR025C_misfolding  (cytoplasm)

15849. YJR025C Misfolding
   YJR025C_misfolding => YJR025C_subunit  (cytoplasm)

15850. r_YJR025C_subunit_degradation
   230 H2O + 230 ATP + YJR025C_subunit => 230 H+ + 230 phosphate + 14 L-glutamate + 5 L-methionine + 4 L-alanine + 6 L-glutamine + 230 ADP + 11 L-aspartate + 13 L-glycine + 7 L-arginine + 13 L-asparagine + 6 L-serine + 5 L-cysteine + 6 L-histidine + 11 L-isoleucine + 12 L-proline + 10 L-threonine + 3 L-tryptophan + 6 L-tyrosine + 13 L-leucine + 12 L-lysine + 7 L-phenylalanine + 14 L-valine  (cytoplasm)

15851. YJR040W_Post_translation_PSTA_sec_RAC_complex
   YJR040W_peptide => YJR040W_translocate_1  (cytoplasm)

15852. YJR040W_Post_translation_PSTA_sec_Ssa1_Ydj1_Snl1_complex
   H2O + ATP + YJR040W_translocate_1 => H+ + phosphate + ADP + YJR040W_translocate_2  (cytoplasm)

15853. YJR040W_Post_translation_PSTA_sec_SEC61SEC63C_complex
   YJR040W_translocate_2 => YJR040W_translocate_3  (cytoplasm)

15854. YJR049C folding into c
   YJR049C_peptide => YJR049C_folding  (cytoplasm)

15855. YJR049C Misfolding
   YJR049C_folding => YJR049C_misfolding  (cytoplasm)

15856. YJR049C Misfolding
   YJR049C_misfolding => YJR049C_subunit  (cytoplasm)

15857. r_YJR049C_subunit_degradation
   689 H2O + 689 ATP + YJR049C_subunit => 689 H+ + 689 phosphate + 36 L-glutamate + 14 L-methionine + 30 L-alanine + 13 L-glutamine + 689 ADP + 32 L-aspartate + 26 L-glycine + 29 L-arginine + 40 L-asparagine + 54 L-serine + 9 L-cysteine + 14 L-histidine + 28 L-isoleucine + 22 L-proline + 28 L-threonine + 5 L-tryptophan + 11 L-tyrosine + 44 L-leucine + 37 L-lysine + 22 L-phenylalanine + 37 L-valine  (cytoplasm)

15858. YJR069C folding into c
   YJR069C_peptide => YJR069C_folding  (cytoplasm)

15859. YJR069C Misfolding
   YJR069C_folding => YJR069C_misfolding  (cytoplasm)

15860. YJR069C Misfolding
   YJR069C_misfolding => YJR069C_subunit  (cytoplasm)

15861. r_YJR069C_subunit_degradation
   256 H2O + 256 ATP + YJR069C_subunit => 256 H+ + 256 phosphate + 16 L-glutamate + 5 L-methionine + 18 L-alanine + 7 L-glutamine + 256 ADP + 11 L-aspartate + 14 L-glycine + 5 L-arginine + 14 L-asparagine + 9 L-serine + L-cysteine + 4 L-histidine + 12 L-isoleucine + 6 L-proline + 11 L-threonine + 2 L-tryptophan + 5 L-tyrosine + 16 L-leucine + 17 L-lysine + 15 L-phenylalanine + 10 L-valine  (cytoplasm)

15862. YJR073C_Post_translation_PSTA_sec_RAC_complex
   YJR073C_peptide => YJR073C_translocate_1  (cytoplasm)

15863. YJR073C_Post_translation_PSTA_sec_Ssa1_Ydj1_Snl1_complex
   H2O + ATP + YJR073C_translocate_1 => H+ + phosphate + ADP + YJR073C_translocate_2  (cytoplasm)

15864. YJR073C_Post_translation_PSTA_sec_SEC61SEC63C_complex
   YJR073C_translocate_2 => YJR073C_translocate_3  (cytoplasm)

15865. YJR078W folding into c
   YJR078W_peptide => YJR078W_folding  (cytoplasm)

15866. YJR078W Misfolding
   YJR078W_folding => YJR078W_misfolding  (cytoplasm)

15867. YJR078W Misfolding
   YJR078W_misfolding => YJR078W_subunit  (cytoplasm)

15868. r_YJR078W_subunit_degradation
   588 H2O + 588 ATP + YJR078W_subunit => 588 H+ + 588 phosphate + 28 L-glutamate + 13 L-methionine + 27 L-alanine + 12 L-glutamine + 588 ADP + 23 L-aspartate + 31 L-glycine + 26 L-arginine + 23 L-asparagine + 34 L-serine + 10 L-cysteine + 14 L-histidine + 31 L-isoleucine + 20 L-proline + 27 L-threonine + 5 L-tryptophan + 15 L-tyrosine + 50 L-leucine + 28 L-lysine + 13 L-phenylalanine + 24 L-valine  (cytoplasm)

15869. YJR103W folding into c
   YJR103W_peptide => YJR103W_folding  (cytoplasm)

15870. YJR103W Misfolding
   YJR103W_folding => YJR103W_misfolding  (cytoplasm)

15871. YJR103W Misfolding
   YJR103W_misfolding => YJR103W_subunit  (cytoplasm)

15872. r_YJR103W_subunit_degradation
   751 H2O + 751 ATP + YJR103W_subunit => 751 H+ + 751 phosphate + 48 L-glutamate + 15 L-methionine + 24 L-alanine + 17 L-glutamine + 751 ADP + 33 L-aspartate + 50 L-glycine + 28 L-arginine + 25 L-asparagine + 38 L-serine + 8 L-cysteine + 19 L-histidine + 41 L-isoleucine + 25 L-proline + 31 L-threonine + 7 L-tryptophan + 17 L-tyrosine + 58 L-leucine + 32 L-lysine + 16 L-phenylalanine + 47 L-valine  (cytoplasm)

15873. YJR104C_Post_translation_PSTA_sec_RAC_complex
   YJR104C_peptide => YJR104C_translocate_1  (cytoplasm)

15874. YJR104C_Post_translation_PSTA_sec_Ssa1_Ydj1_Snl1_complex
   H2O + ATP + YJR104C_translocate_1 => H+ + phosphate + ADP + YJR104C_translocate_2  (cytoplasm)

15875. YJR104C_Post_translation_PSTA_sec_SEC61SEC63C_complex
   YJR104C_translocate_2 => YJR104C_translocate_3  (cytoplasm)

15876. YJR109C folding into c
   YJR109C_peptide => YJR109C_folding  (cytoplasm)

15877. YJR109C Misfolding
   YJR109C_folding => YJR109C_misfolding  (cytoplasm)

15878. YJR109C Misfolding
   YJR109C_misfolding => YJR109C_subunit  (cytoplasm)

15879. r_YJR109C_subunit_degradation
   1453 H2O + 1453 ATP + YJR109C_subunit => 1453 H+ + 1453 phosphate + 82 L-glutamate + 20 L-methionine + 91 L-alanine + 33 L-glutamine + 1453 ADP + 65 L-aspartate + 66 L-glycine + 41 L-arginine + 57 L-asparagine + 83 L-serine + 11 L-cysteine + 16 L-histidine + 84 L-isoleucine + 47 L-proline + 62 L-threonine + 8 L-tryptophan + 44 L-tyrosine + 102 L-leucine + 75 L-lysine + 45 L-phenylalanine + 87 L-valine  (cytoplasm)

15880. YJR110W folding into c
   YJR110W_peptide => YJR110W_folding  (cytoplasm)

15881. YJR110W Misfolding
   YJR110W_folding => YJR110W_misfolding  (cytoplasm)

15882. YJR110W Misfolding
   YJR110W_misfolding => YJR110W_subunit  (cytoplasm)

15883. r_YJR110W_subunit_degradation
   894 H2O + 894 ATP + YJR110W_subunit => 894 H+ + 894 phosphate + 36 L-glutamate + 12 L-methionine + 15 L-alanine + 31 L-glutamine + 894 ADP + 49 L-aspartate + 33 L-glycine + 36 L-arginine + 52 L-asparagine + 58 L-serine + 10 L-cysteine + 22 L-histidine + 39 L-isoleucine + 24 L-proline + 35 L-threonine + 13 L-tryptophan + 23 L-tyrosine + 75 L-leucine + 49 L-lysine + 41 L-phenylalanine + 36 L-valine  (cytoplasm)

15884. YJR130C folding into c
   YJR130C_peptide => YJR130C_folding  (cytoplasm)

15885. YJR130C Misfolding
   YJR130C_folding => YJR130C_misfolding  (cytoplasm)

15886. YJR130C Misfolding
   YJR130C_misfolding => YJR130C_subunit  (cytoplasm)

15887. r_YJR130C_subunit_degradation
   830 H2O + 830 ATP + YJR130C_subunit => 830 H+ + 830 phosphate + 50 L-glutamate + 15 L-methionine + 30 L-alanine + 15 L-glutamine + 830 ADP + 35 L-aspartate + 38 L-glycine + 28 L-arginine + 37 L-asparagine + 51 L-serine + 14 L-cysteine + 11 L-histidine + 39 L-isoleucine + 23 L-proline + 39 L-threonine + 4 L-tryptophan + 24 L-tyrosine + 62 L-leucine + 47 L-lysine + 37 L-phenylalanine + 41 L-valine  (cytoplasm)

15888. YJR131W signal peptide recognition
   YJR131W_peptide => YJR131W_translocate_1  (cytoplasm)

15889. YJR131W signal peptide recognition
   YJR131W_translocate_1 => YJR131W_translocate_2  (cytoplasm)

15890. Biding of YJR131W-SRPC-SRC to the translocator SEC61C SRCPC and SRC dissociation
   2 H2O + 2 GTP + YJR131W_translocate_2 => H+ + 2 phosphate + 2 GDP + YJR131W_translocate_3  (cytoplasm)

15891. Biding of YJR131W-SRPC-SRC to the translocator SEC61C alternative SRCPC and SRC dissociation
   2 H2O + 2 GTP + YJR131W_translocate_2 => H+ + 2 phosphate + 2 GDP + YJR131W_translocate_3  (cytoplasm)

15892. YJR133W folding into c
   YJR133W_peptide => YJR133W_folding  (cytoplasm)

15893. YJR133W Misfolding
   YJR133W_folding => YJR133W_misfolding  (cytoplasm)

15894. YJR133W Misfolding
   YJR133W_misfolding => YJR133W_subunit  (cytoplasm)

15895. r_YJR133W_subunit_degradation
   271 H2O + 271 ATP + YJR133W_subunit => 271 H+ + 271 phosphate + 16 L-glutamate + 8 L-methionine + 15 L-alanine + 9 L-glutamine + 271 ADP + 14 L-aspartate + 13 L-glycine + 10 L-arginine + 10 L-asparagine + 10 L-serine + 2 L-cysteine + 7 L-histidine + 22 L-isoleucine + 7 L-proline + 10 L-threonine + 3 L-tryptophan + 6 L-tyrosine + 18 L-leucine + 15 L-lysine + 4 L-phenylalanine + 11 L-valine  (cytoplasm)

15896. YJR137C folding into c
   YJR137C_peptide => YJR137C_folding  (cytoplasm)

15897. YJR137C Misfolding
   YJR137C_folding => YJR137C_misfolding  (cytoplasm)

15898. YJR137C Misfolding
   YJR137C_misfolding => YJR137C_subunit  (cytoplasm)

15899. r_YJR137C_subunit_degradation
   1874 H2O + 1874 ATP + YJR137C_subunit => 1874 H+ + 1874 phosphate + 97 L-glutamate + 17 L-methionine + 88 L-alanine + 56 L-glutamine + 1874 ADP + 97 L-aspartate + 89 L-glycine + 52 L-arginine + 82 L-asparagine + 118 L-serine + 7 L-cysteine + 28 L-histidine + 81 L-isoleucine + 66 L-proline + 87 L-threonine + 15 L-tryptophan + 51 L-tyrosine + 162 L-leucine + 102 L-lysine + 63 L-phenylalanine + 85 L-valine  (cytoplasm)

15900. YJR143C_Post_translation_PSTA_sec_RAC_complex
   YJR143C_peptide => YJR143C_translocate_1  (cytoplasm)

15901. YJR143C_Post_translation_PSTA_sec_Ssa1_Ydj1_Snl1_complex
   H2O + ATP + YJR143C_translocate_1 => H+ + phosphate + ADP + YJR143C_translocate_2  (cytoplasm)

15902. YJR143C_Post_translation_PSTA_sec_SEC61SEC63C_complex
   YJR143C_translocate_2 => YJR143C_translocate_3  (cytoplasm)

15903. YJR143C_ERNG_NG_OSTC_complex ER N-glycosylation
   Glucose(3)Mannose(9)GlucoseNAc(2)-PP-dolichol + YJR143C => dolichyl phosphate + YJR143C_G3M9  (endoplasmic reticulum)

15904. YJR143C_ERNG_FLI_NG_Cwh41p_complex ER Glycan trimming I
   H2O + YJR143C_G3M9 => D-glucose + YJR143C_G2M9  (endoplasmic reticulum)

15905. YJR143C_ERNG_FLII_NG_Rot2p_complex ER Glycan trimming II
   H2O + YJR143C_G2M9 => D-glucose + YJR143C_G1M9  (endoplasmic reticulum)